salidroside biosynthesis in an organism or community that the file does not name
Subsystem of filtered-Reactions.tbl (DriesClose/Validation-PaRMMoSaHN), a genome-scale metabolic model of an organism or community that the file does not name. It holds 35 reactions and 9 genes.

1. Ethanol:NAD+ oxidoreductase (rxn00543_c0), EC 1.1.1.1
   NAD + Ethanol <-> H+ + NADH + Acetaldehyde  (cytosol)
   Genes: BPNJPA_00800 or BPNJPA_09015

2. Glycerol:NAD+ oxidoreductase (rxn00763_c0), EC 1.1.1.1
   NAD + Glycerol <-> H+ + NADH + D-Glyceraldehyde  (cytosol)
   Genes: BPNJPA_00800 or BPNJPA_09015 or BPNJPA_10250

3. Retinol:NAD+ oxidoreductase (rxn01530_c0), EC 1.1.1.1
   NAD + Retinol <-> H+ + NADH + Retinal  (cytosol)
   Genes: BPNJPA_00800 or BPNJPA_09015

4. Tryptamine:oxygen oxidoreductase(deaminating)(flavin-containing) (rxn01564_c0), EC 1.4.3.4, 1.4.3.9
   H2O + O2 + Tryptamine -> H2O2 + NH3 + Indoleacetaldehyde  (cytosol)
   Genes: BPNJPA_00660 or BPNJPA_10130

5. Propane-1,3-diol:NAD+ 1-oxidoreductase (rxn01710_c0), EC 1.1.1.1
   H+ + NADH + Propanal <-> NAD + Optal  (cytosol)
   Genes: BPNJPA_00800 or BPNJPA_01710 or BPNJPA_01715 or BPNJPA_07535 or BPNJPA_09015 or BPNJPA_14555

6. Tyramine:oxygen oxidoreductase(deaminating)(flavin-containing) (rxn01715_c0), EC 1.4.3.4, 1.4.3.9
   H2O + O2 + Tyramine -> H2O2 + NH3 + 4-Hydroxyphenylacetaldehyde  (cytosol)
   Genes: BPNJPA_00660 or BPNJPA_10130

7. 4-Hydroxyphenylethanol:NAD+ oxidoreductase (rxn02996_c0), EC 1.1.1.1
   NAD + Tyrosol <-> H+ + NADH + 4-Hydroxyphenylacetaldehyde  (cytosol)
   Genes: BPNJPA_00800 or BPNJPA_09015

8. Aminoacetone:oxygen oxidoreductase(deaminating)(flavin-containing) (rxn01833_c0), EC 1.4.3.4, 1.4.3.9
   H2O + O2 + Aminoacetone -> H2O2 + NH3 + 2-Oxopropanal  (cytosol)
   Genes: BPNJPA_00660 or BPNJPA_10130

9. 4-[(1R)-2-Amino-1-hydroxyethyl]-1,2-benzenediol:oxygen oxidoreductase(deaminating)(flavin-containing) (rxn01836_c0), EC 1.4.3.4, 1.4.3.9
   H2O + O2 + Arterenol -> H2O2 + NH3 + 3,4-Dihydroxymandelaldehyde  (cytosol)
   Genes: BPNJPA_00660 or BPNJPA_10130

10. 3,4-Dihydroxyphenylethyleneglycol:NAD+ oxidoreductase (rxn03333_c0), EC 1.1.1.1
   NAD + 3,4-Dihydroxyphenylethyleneglycol <-> H+ + NADH + 3,4-Dihydroxymandelaldehyde  (cytosol)
   Genes: BPNJPA_00800 or BPNJPA_09015

11. Phenylethylalcohol:NAD+ oxidoreductase (rxn01902_c0), EC 1.1.1.1
   NAD + 2-phenylethanol <-> H+ + NADH + alpha-Tolualdehyde  (cytosol)
   Genes: BPNJPA_00800 or BPNJPA_09015

12. Phenethylamine:oxygen oxidoreductase (deaminating) (rxn01903_c0), EC 1.4.3.4, 1.4.3.9
   H2O + O2 + Phenethylamine -> H2O2 + NH3 + alpha-Tolualdehyde  (cytosol)
   Genes: BPNJPA_00660 or BPNJPA_10130

13. 5-Hydroxytryptamine:oxygen oxidoreductase(deaminating)(flavin-containing) (rxn02081_c0), EC 1.4.3.4, 1.4.3.9
   H2O + O2 + Serotonin -> H2O2 + NH3 + 5-Hydroxyindoleacetaldehyde  (cytosol)
   Genes: BPNJPA_00660 or BPNJPA_10130

14. 4-[(1R)-1-Hydroxy-2-(methylamino)ethyl]-1,2-benzenediol:oxygen oxidoreductase(deaminating)(flavin-containing) (rxn02087_c0), EC 1.4.3.4, 1.4.3.9
   H2O + O2 + L-Adrenaline -> H2O2 + 3,4-Dihydroxymandelaldehyde + Methanamine  (cytosol)
   Genes: BPNJPA_00660 or BPNJPA_10130

15. N-Acetylputrescine:oxygen oxidoreductase(deaminating)(flavin-containing) (rxn02826_c0), EC 1.4.3.4, 1.4.3.9
   H2O + O2 + N-Acetylputrescine -> H2O2 + NH3 + N4-Acetylaminobutanal  (cytosol)
   Genes: BPNJPA_00660 or BPNJPA_10130

16. 4-(2-Aminoethyl)-1,2-benzenediol:oxygen oxidoreductase(deaminating)(flavin-containing) (rxn02993_c0), EC 1.4.3.4, 1.4.3.9
   H2O + O2 + Dopamine -> H2O2 + NH3 + Protocatechuatealdehyde  (cytosol)
   Genes: BPNJPA_00660 or BPNJPA_10130

17. N-Methylhistamine:oxygen oxidoreductase (deaminating) (copper-containing) (rxn03195_c0), EC 1.4.3.4, 1.4.3.9
   H2O + O2 + 3-Methylhistamine -> H2O2 + NH3 + Methylimidazoleacetaldehyde  (cytosol)
   Genes: BPNJPA_00660 or BPNJPA_10130

18. rxn03282 (rxn03282_c0), EC 1.1.1.1
   NAD + 5beta-Cholestane-3alpha,7alpha,26-triol <-> H+ + NADH + 3alpha,7alpha-Dihydroxy-5beta-cholestan-26-al  (cytosol)
   Genes: BPNJPA_00800 or BPNJPA_09015

19. 3-Methoxytyramine:oxygen oxidoreductase (deaminating) (copper-containing) (rxn03342_c0), EC 1.4.3.4, 1.4.3.9
   H2O + O2 + 3-Methoxytyramine -> H2O2 + NH3 + 3-Methoxy-4-hydroxyphenylacetaldehyde  (cytosol)
   Genes: BPNJPA_00660 or BPNJPA_10130

20. L-Normetanephrine:oxygen oxidoreductase (deaminating) (copper-containing) (rxn03345_c0), EC 1.4.3.4, 1.4.3.9
   H2O + O2 + L-Normetanephrine -> H2O2 + NH3 + 3-Methoxy-4-hydroxyphenylglycolaldehyde  (cytosol)
   Genes: BPNJPA_00660 or BPNJPA_10130

21. L-Metanephrine:oxygen oxidoreductase (deaminating) (flavin-containing) (rxn03346_c0), EC 1.4.3.4, 1.4.3.9
   H2O + O2 + L-Metanephrine -> H2O2 + Methanamine + 3-Methoxy-4-hydroxyphenylglycolaldehyde  (cytosol)
   Genes: BPNJPA_00660 or BPNJPA_10130

22. 3-Hydroxykynurenamine:oxygen oxidoreductase(deaminating)(flavin-containing) (rxn03358_c0), EC 1.4.3.4, 1.4.3.9
   O2 + 3-Hydroxykynurenamine -> H2O2 + NH3 + Quinoline-4,8-diol  (cytosol)
   Genes: BPNJPA_00660 or BPNJPA_10130

23. 5-Hydroxykynurenamine:oxygen oxidoreductase(deaminating)(flavin-containing) (rxn03359_c0), EC 1.4.3.4, 1.4.3.9
   O2 + 5-Hydroxykynurenamine -> H2O2 + NH3 + Quinoline-4,6-diol  (cytosol)
   Genes: BPNJPA_00660 or BPNJPA_10130

24. 3-Methylbutanol:NAD(P) oxidoreductase (rxn03955_c0), EC 1.1.1.1
   NAD + Isoamyl alcohol <-> H+ + NADH + 3-Methylbutanal  (cytosol)
   Genes: BPNJPA_00800 or BPNJPA_09015

25. 1-hydroxymethylnaphthalene:NAD+ oxidoreductase (rxn04726_c0), EC 1.1.1.1
   NAD + 1-Naphthalenemethanol <-> H+ + NADH + 1-Naphthaldehyde  (cytosol)
   Genes: BPNJPA_00800 or BPNJPA_09015

26. (2-naphthyl)methanol:NAD+ oxidoreductase (rxn04736_c0), EC 1.1.1.1
   NAD + (2-Naphthyl)methanol <-> H+ + NADH + 2-Naphthaldehyde  (cytosol)
   Genes: BPNJPA_00800 or BPNJPA_09015

27. Trichloroethanol:NAD+ oxidoreductase (rxn04908_c0), EC 1.1.1.1
   H+ + NADH + Chloral hydrate -> H2O + NAD + Trichloroethanol  (cytosol)
   Genes: BPNJPA_00800 or BPNJPA_09015

28. alcophosphamide:NAD+ oxidoreductase (rxn11809_c0), EC 1.1.1.1
   H+ + NADH + Aldophosphamide <-> NAD + Alcophosphamide  (cytosol)
   Genes: BPNJPA_00800 or BPNJPA_09015

29. 2-phenyl-1,3-propanediol monocarbamate:NAD+ oxidoreductase (rxn11834_c0), EC 1.1.1.1
   NAD + 2-Phenyl-1,3-propanediol monocarbamate <-> H+ + NADH + 3-Carbamoyl-2-phenylpropionaldehyde  (cytosol)
   Genes: BPNJPA_00800 or BPNJPA_09015

30. 4-hydroxy-5-phenyltetrahydro-1,3-oxazin-2-one:NAD+ oxidoreductase (rxn11838_c0), EC 1.1.1.1
   NAD + 4-Hydroxy-5-phenyltetrahydro-1,3-oxazin-2-one <-> H+ + NADH + 5-Phenyl-1,3-oxazinane-2,4-dione  (cytosol)
   Genes: BPNJPA_00800 or BPNJPA_09015

31. didemethylcitalopram:oxygen oxidoreductase(deaminating)(flavin-containing) (rxn11875_c0), EC 1.4.3.4, 1.4.3.9
   H2O + O2 + Didemethylcitalopram -> H2O2 + NH3 + Citalopram aldehyde  (cytosol)
   Genes: BPNJPA_00660 or BPNJPA_10130

32. Citalopram:oxygen oxidoreductase(deaminating)(flavin-containing) (rxn12038_c0), EC 1.4.3.4, 1.4.3.9
   H2O + O2 + Citalopram -> H2O2 + Citalopram aldehyde + (CH3)2NH  (cytosol)
   Genes: BPNJPA_00660 or BPNJPA_10130

33. Demethylcitalopram:oxygen oxidoreductase(deaminating)(flavin-containing) (rxn12039_c0), EC 1.4.3.4, 1.4.3.9
   H2O + O2 + Demethylcitalopram -> H2O2 + Methanamine + Citalopram aldehyde  (cytosol)
   Genes: BPNJPA_00660 or BPNJPA_10130

34. trans-3-Chloro-2-propene-1-ol:NAD+ oxidoreductase (rxn14054_c0), EC 1.1.1.1
   NAD + trans-3-Chloro-2-propene-1-ol <-> H+ + NADH + 3-Chloroallyl aldehyde  (cytosol)
   Genes: BPNJPA_00800 or BPNJPA_09015

35. cis-3-Chloro-2-propene-1-ol:NAD+ oxidoreductase (rxn14089_c0), EC 1.1.1.1
   NAD + cis-3-Chloro-2-propene-1-ol <-> H+ + NADH + cis-3-Chloroallyl aldehyde  (cytosol)
   Genes: BPNJPA_00800 or BPNJPA_09015

Genes: BPNJPA_00800, BPNJPA_09015, BPNJPA_10250, BPNJPA_00660, BPNJPA_10130, BPNJPA_01710, BPNJPA_01715, BPNJPA_07535, BPNJPA_14555